Thiamine metabolism in Nocardia donostiensis
Subsystem of 1538463.5 (emmamglass/ProbioticsAndWomensHealth), a genome-scale metabolic model of Nocardia donostiensis. It holds 9 reactions and 11 genes.
The model file names no subsystems; reactions are grouped by the subsystem or pathway that their identifiers have in BiGG, VMH, KEGG or MetaCyc, so a group may be only a fragment of its pathway.
Gene identifiers with a prefix, such as nfa:NFA_53190, appear to be sequence matches in KEGG and can belong to other species.

- Toxopyrimidine + ATP <=> ADP + H+ + 4-Amino-5-phosphomethyl-2-methylpyrimidine in the cytosol. Hydroxymethylpyrimidine Kinase (Phosphorylating) (EC 2.7.1.49), encoded by nfa:NFA_53190 or span:AWL63_22025.
- 4-Amino-5-phosphomethyl-2-methylpyrimidine + ATP <=> 4-Amino-2-methyl-5-diphosphomethylpyrimidine + ADP in the cytosol. Hydroxymethylpyrimidine Phosphokinase (EC 2.7.4.7), encoded by nfa:NFA_53190 or span:AWL63_22025.
- 4-Methyl-5--2-phosphoethyl-thiazole + H+ + 4-Amino-2-methyl-5-diphosphomethylpyrimidine <=> PPi + Thiamine phosphate in the cytosol. Tmp-Ppase (EC 2.5.1.3), encoded by nfa:NFA_53400.
- Thiamine phosphate + H2O => Thiamin + Phosphate + H+ in the cytosol. Rxnqt-4191.D (EC 3.1.3.-, 3.1.3.100, 3.1.3.2), encoded by psuu:Psuf_007680 or nfa:NFA_2160 or llm:llmg_1854 or ncy:NOCYR_4321.
- H2O + TPP <=> Phosphate + H+ + Thiamine phosphate in the cytosol. Thiamin Diphosphate Phosphohydrolase (EC 3.6.1.15), encoded by psuu:Psuf_007680 or nfa:NFA_2160 or ncy:NOCYR_4321.
- ATP + Thiamine phosphate => ADP + TPP in the cytosol. ATP:thiamin-phosphate phosphotransferase (EC 2.7.4.16), encoded by ncy:NOCYR_3921.
- Glycine => Iminoglycine + 2 H+ in the cytosol. glycine oxidase (EC 1.4.3.19), encoded by ncy:NOCYR_5184.
- Pyruvate + H+ + Glyceraldehyde3-phosphate => CO2 + 1-deoxy-D-xylulose5-phosphate in the cytosol. 1-Deoxy-D-Xylulose-5-Phosphate Synthase (EC 2.2.1.7), encoded by ncy:NOCYR_3638.
- 4-Methyl-5--2-hydroxyethyl-thiazole + Toxopyrimidine => H2O + Thiamin in the cytosol. Thiamin Hydrolase (EC 3.5.99.2), encoded by noz:DMB37_30555.

Genes: nfa:NFA_53190, span:AWL63_22025, ncy:NOCYR_5184, ncy:NOCYR_3638, psuu:Psuf_007680, nfa:NFA_2160, llm:llmg_1854, ncy:NOCYR_4321, ncy:NOCYR_3921, nfa:NFA_53400, noz:DMB37_30555